Glycolysis in an organism or community that the file does not name
Subsystem of SRR9220793.asm1 (Gibbons-Lab/2021_microbiome_course_data), a genome-scale metabolic model of an organism or community that the file does not name. It holds 4 reactions and 3 genes.
The model file names no subsystems; reactions are grouped by the subsystem or pathway that their identifiers have in BiGG, VMH, KEGG or MetaCyc, so a group may be only a fragment of its pathway.

1. Dehydrogluconokinase (2DHGLCK), EC 2.7.1.13
   2-Dehydro-D-gluconate + ATP + 2 H+ → 6-Phospho-2-dehydro-D-gluconate + ADP  (cytosol)
   Genes: k141_74_6

2. Phosphogluconate 2 dehydrogenase (PGLCNDH), EC 1.1.1.43
   6-Phospho-2-dehydro-D-gluconate + NADPH ⇌ 6-Phospho-D-gluconate + 2 H+ + NADP+  (cytosol)
   Genes: k141_205_22

3. Gluconate 2 dehydrogenase  periplasm (GAD2ktpp)
   D-Gluconate [periplasm] + Ubiquinone-8 [cytosol] ⇌ 2-Dehydro-D-gluconate [periplasm] + Ubiquinol-8 [cytosol]

4. PDH2
   CoA + FMN C17H19N4O9P + H+ + Pyruvate → Acetyl-CoA + CO2 + Reduced FMN  (cytosol)
   Genes: k141_202_7

Genes: k141_74_6, k141_202_7, k141_205_22